One subsystem of Arabidopsis_lyrata_SEED_model (dengxiao01/model_contorl), a genome-scale metabolic model of Arabidopsis lyrata: 7 reactions and 19 genes.
The model file names no subsystems; reactions are grouped by the subsystem or pathway that their identifiers have in BiGG, VMH, KEGG or MetaCyc, so a group may be only a fragment of its pathway.

1. 3 phospho D glycerate carboxy lyase dimerizing D ribulose 1 5 bisphosphate forming x0, EC 4.1.1.39
   H2O + CO2 + D-Ribulose 1,5-bisphosphate -> 2 H+ + 2 3-Phosphoglycerate  (peroxisome_0)
   Genes: 494136 or 494137 or 475805

2. ATP:D-ribulose-5-phosphate 1-phosphotransferase, EC 2.7.1.19
   ATP + D-Ribulose5-phosphate -> ADP + H+ + D-Ribulose 1,5-bisphosphate  (stroma_0)
   Genes: 922278 or (486746 or 927052 or 483917)

3. 3 phospho D glycerate carboxy lyase dimerizing D ribulose 1 5 bisphosphate forming d0, EC 4.1.1.39
   H2O + CO2 + D-Ribulose 1,5-bisphosphate -> 2 H+ + 2 3-Phosphoglycerate  (stroma_0)
   Genes: (475602 or 475563 or 907898) or (494136 or 494137 or 475805)

4. Sedoheptulose 1,7-bisphosphate D-glyceraldehyde-3-phosphate-lyase, EC 4.1.2.-, 4.1.2.13
   Sedoheptulose 1,7-bisphosphate <-> Glycerone-phosphate + D-Erythrose4-phosphate  (cytosol_0)
   Genes: 492157 or 932060 or 892283 or 490667 or 492160 or 484021 or 482625 or 938186

5. Sedoheptulose 1,7-bisphosphate D-glyceraldehyde-3-phosphate-lyase, EC 4.1.2.-, 4.1.2.13
   Sedoheptulose 1,7-bisphosphate <-> Glycerone-phosphate + D-Erythrose4-phosphate  (stroma_0)
   Genes: 492157 or 932060 or 892283 or 490667 or 492160 or 484021 or 482625 or 938186

6. Sedoheptulose 1,7-bisphosphate 1-phosphohydrolase, EC 3.1.3.11, 3.1.3.37
   H2O + Sedoheptulose 1,7-bisphosphate <-> Phosphate + Sedoheptulose7-phosphate  (cytosol_0)
   Genes: 938526

7. Sedoheptulose 1,7-bisphosphate 1-phosphohydrolase, EC 3.1.3.11, 3.1.3.37
   H2O + Sedoheptulose 1,7-bisphosphate <-> Phosphate + Sedoheptulose7-phosphate  (stroma_0)
   Genes: 938526

Subsystem: Carbon fixation in photosynthetic organisms